KBase model GCF_000024205.1: Pyrimidine metabolism
Organism: Desulfofarcimen acetoxidans DSM 771
37 reactions and 31 genes.
The model file names no subsystems; reactions are grouped by the subsystem or pathway that their identifiers have in BiGG, VMH, KEGG or MetaCyc, so a group may be only a fragment of its pathway.

reaction | equation | compartment | EC | gene rule | PMID
rxn00364_c0: ATP:CMP phosphotransferase | ATP + CMP + H+ <=> ADP + CDP | cytosol | 2.7.4.14, 2.7.4.25 | DTOX_RS10340 | -
rxn00409_c0: ATP:CDP phosphotransferase | ATP + CDP <=> ADP + CTP | cytosol | 2.7.4.6 | DTOX_RS01145 | -
rxn05235_c0: 2'-Deoxyuridine 5'-triphosphate:oxydized-thioredoxin 2'-oxidoreductase | CTP + trdrd => H2O + dCTP + trdox | cytosol | 1.17.4.2 | DTOX_RS09225 and DTOX_RS18910 | -
rxn01673_c0: ATP:dCDP phosphotransferase | ATP + dCDP <=> ADP + dCTP | cytosol | 2.7.4.6 | DTOX_RS01145 | -
rxn05289_c0: NADPH:oxidized-thioredoxin oxidoreductase | NADPH + H+ + trdox <=> NADP + trdrd | cytosol | 1.6.4.5, 1.8.1.9 | DTOX_RS05860 and DTOX_RS06500 | -
rxn05236_c0: 2'-Deoxyuridine 5'-triphosphate:oxydized-thioredoxin 2'-oxidoreductase | UTP + trdrd => H2O + dUTP + trdox | cytosol | 1.17.4.2 | DTOX_RS18910 and DTOX_RS09225 | -
rxn01678_c0: ATP:dUDP phosphotransferase | ATP + dUDP <=> ADP + dUTP | cytosol | 2.7.4.6 | DTOX_RS01145 | -
rxn01519_c0: dUTP nucleotidohydrolase | H2O + dUTP => PPi + 2 H+ + dUMP | cytosol | 3.6.1.19, 3.6.1.23 | DTOX_RS09230 and DTOX_RS18905 and DTOX_RS15405 | -
rxn01521_c0: 2'-Deoxyuridine 5'-monophosphate phosphohydrolase | H2O + dUMP => Phosphate + Deoxyuridine | cytosol | 3.1.3.5 | DTOX_RS06625 | -
rxn01799_c0: deoxyuridine:orthophosphate 2-deoxy-D-ribosyltransferase | Phosphate + Deoxyuridine <=> Uracil + deoxyribose-1-phosphate | cytosol | 2.4.2.1, 2.4.2.23, 2.4.2.3 | DTOX_RS07730 and DTOX_RS10120 | -
rxn00776_c0: uracil hydro-lyase (adding D-ribose 5-phosphate;pseudouridine-5'-phosphate-forming) | Uracil + ribose-5-phosphate => H2O + Pseudouridine 5'-phosphate | cytosol | 3.2.-.-, 4.2.1.70 | (DTOX_RS15450 and DTOX_RS01635) or (DTOX_RS10320 and DTOX_RS11565) | -
rxn00711_c0: UMP:diphosphate phospho-alpha-D-ribosyltransferase | Uracil + PRPP => PPi + H+ + UMP | cytosol | 2.4.2.9 | DTOX_RS17095 and DTOX_RS11530 | -
rxn00713_c0: GTP:uridine 5'-phosphotransferase | GTP + Uridine <=> GDP + H+ + UMP | cytosol | 2.7.1.48 | DTOX_RS15335 | -
rxn00709_c0: ATP:uridine 5'-phosphotransferase | ATP + Uridine <=> ADP + H+ + UMP | cytosol | 2.7.1.48 | DTOX_RS15335 | -
rxn00715_c0: ITP:uridine 5'-phosphotransferase | ITP + Uridine <=> H+ + IDP + UMP | cytosol | 2.7.1.48 | DTOX_RS15335 | -
rxn00707_c0: ITP:cytidine 5'-phosphotransferase | ITP + Cytidine <=> CMP + H+ + IDP | cytosol | 2.7.1.48 | DTOX_RS10340 | -
rxn00119_c0: ATP:UMP phosphotransferase | ATP + H+ + UMP => ADP + UDP | cytosol | 2.7.4.14, 2.7.4.22, 2.7.4.4 | - | -
rxn01366_c0: Uridine:phosphate alpha-D-ribosyltransferase | Phosphate + Uridine <=> Uracil + Ribose 1-phosphate | cytosol | 2.4.2.2, 2.4.2.3 | DTOX_RS07730 and DTOX_RS10120 | -
rxn01648_c0: Cytidine:orthophosphate alpha-D-ribosyltransferase | Phosphate + Cytidine <=> Cytosine + Ribose 1-phosphate | cytosol | 2.4.2.2 | DTOX_RS07730 and DTOX_RS10120 | -
rxn01520_c0: 5,10-Methylenetetrahydrofolate:dUMP C-methyltransferase | 5-10-Methylenetetrahydrofolate + dUMP => dTMP + Dihydrofolate | cytosol | 2.1.1.45 | DTOX_RS00940 | -
rxn01513_c0: ATP:dTMP phosphotransferase | ATP + H+ + dTMP <=> ADP + dTDP | cytosol | 2.7.4.12, 2.7.4.13, 2.7.4.9 | DTOX_RS00505 | -
rxn01512_c0: ATP:dTDP phosphotransferase | ATP + dTDP <=> ADP + TTP | cytosol | 2.7.4.6 | DTOX_RS01145 | -
rxn00410_c0: UTP:ammonia ligase(ADP-forming) | ATP + NH3 + UTP <=> ADP + Phosphate + CTP + 2 H+ | cytosol | 6.3.4.2 | DTOX_RS00285 | -
rxn01219_c0: ATP:dCMP phosphotransferase | ATP + H+ + dCMP <=> ADP + dCDP | cytosol | 2.7.4.14, 2.7.4.25 | DTOX_RS10340 | -
rxn01217_c0: dCMP aminohydrolase | H2O + H+ + dCMP => NH3 + dUMP | cytosol | 3.5.4.12 | DTOX_RS20150 | -
rxn01362_c0: Orotidine-5'-phosphate:diphosphate phospho-alpha-D-ribosyl-transferase | PRPP + Orotate => PPi + H+ + Orotidylic acid | cytosol | 2.4.2.10 | DTOX_RS11490 | -
rxn00710_c0: orotidine-5'-phosphate carboxy-lyase (UMP-forming) | H+ + Orotidylic acid => CO2 + UMP | cytosol | 4.1.1.23 | DTOX_RS11495 | -
rxn01465_c0: (S)-Dihydroorotate amidohydrolase | H2O + S-Dihydroorotate <=> H+ + N-Carbamoyl-L-aspartate | cytosol | 3.5.2.3 | DTOX_RS11520 | -
rxn00369_c0: GTP:cytidine 5'-phosphotransferase | GTP + Cytidine <=> GDP + CMP + H+ | cytosol | 2.7.1.-, 2.7.1.48 | DTOX_RS15335 | -
rxn00414_c0: hydrogen-carbonate:L-glutamine amido-ligase (ADP-forming, carbamate-phosphorylating) | H2O + 2 ATP + L-Glutamine + H2CO3 => 2 ADP + Phosphate + L-Glutamate + 2 H+ + Carbamoylphosphate | cytosol | 6.3.5.5 | DTOX_RS05450 and DTOX_RS11515 and DTOX_RS11510 | -
rxn01018_c0: Carbamoyl-phosphate:L-aspartate carbamoyltransferase | L-Aspartate + Carbamoylphosphate => Phosphate + H+ + N-Carbamoyl-L-aspartate | cytosol | 2.1.3.2 | DTOX_RS11525 | -
rxn00365_c0: ATP:cytidine 5'-phosphotransferase | ATP + Cytidine <=> ADP + CMP + H+ | cytosol | 2.7.1.-, 2.7.1.213, 2.7.1.48 | DTOX_RS15335 | -
rxn01800_c0: Deoxycytidine aminohydrolase | H2O + H+ + Deoxycytidine => NH3 + Deoxyuridine | cytosol | 3.5.4.14, 3.5.4.5 | DTOX_RS14885 | -
rxn01368_c0: Cytidine aminohydrolase | H2O + H+ + Cytidine => NH3 + Uridine | cytosol | 3.5.4.5 | DTOX_RS14885 | -
rxn00117_c0: ATP:UDP phosphotransferase | ATP + UDP <=> ADP + UTP | cytosol | 2.7.4.6 | DTOX_RS01145 | -
rxn00412_c0: UTP:L-glutamine amido-ligase (ADP-forming) | H2O + ATP + L-Glutamine + UTP => ADP + Phosphate + L-Glutamate + CTP + 2 H+ | cytosol | 6.3.4.2 | DTOX_RS00285 | -
rxn00368_c0: UTP:cytidine 5'-phosphotransferase | UTP + Cytidine <=> UDP + CMP + H+ | cytosol | 2.7.1.48 | DTOX_RS15335 | -